Path2Models BMID000000141942: Aminobenzoate degradation
Organism: Xanthomonas campestris pv. campestris (strain 8004)
29 reactions and 27 genes.
The model assigns no subsystems; reactions are grouped by the KEGG pathway of their KEGG reaction, so a group may be only a fragment of its pathway. Arrows are two-way because the pipeline did not curate directions.

1. (S)-3-Hydroxybutanoyl-CoA hydro-lyase, EC 4.2.1.-, 4.2.1.116, 4.2.1.17, 4.2.1.55
   H2O + crotonoyl-CoA(4-) <-> (S)-3-hydroxybutanoyl-CoA(4-)  (intracellular)
   Genes: XC_2975 or XC_2700 or MetaCyc_GCQG_2365_MONOMER or MetaCyc_GCQG_2712_MONOMER or MetaCyc_GCQG_2991_MONOMER

2. 4-Nitrophenyl phosphate phosphohydrolase, EC 3.1.3.1, 3.1.3.2, 3.1.3.41
   H2O + 4-nitrophenyl phosphate <-> H(+) + 4-nitrophenolate + phosphate  (intracellular)
   Genes: XC_1519 or XC_4131 or XC_3473 or XC_4227 or XC_4326

3. R07697, EC 1.14.-.-
   boric acid + phenol <-> phenylboronic acid + dioxygen  (intracellular)
   Genes: XC_1111

4. Protocatechuate:oxygen 4,5-oxidoreductase (decyclizing), EC 1.13.11.8
   H(+) + 4-Carboxy-2-hydroxymuconate semialdehyde <-> 3,4-dihydroxybenzoate + dioxygen  (intracellular)
   Genes: XC_3426 or XC_3427 or MetaCyc_GCQG_3454_MONOMER or MetaCyc_GCQG_3455_MONOMER

5. vanillate:oxygen oxidoreductase (demethylating), EC 1.14.13.82
   H2O + 3,4-dihydroxybenzoate + formaldehyde + NAD(+) <-> H(+) + NADH(2-) + dioxygen + vanillate  (intracellular)
   Genes: XC_0307 or XC_0308 or XC_0374 or XC_0375 or MetaCyc_GCQG_304_MONOMER

6. Benzaldehyde:NAD+ oxidoreductase, EC 1.17.1.4, 1.2.1.21, 1.2.1.24, 1.2.1.28, 1.2.1.29, 1.2.1.3, 1.2.1.36, 1.2.1.39, 1.2.1.5, 1.2.1.64, 1.5.1.12
   H2O + benzaldehyde + NAD(+) <-> 2 H(+) + NADH(2-) + benzoate  (intracellular)
   Genes: XC_0366 or MetaCyc_GCQG_362_MONOMER

7. Benzoyl phosphate phosphohydrolase, EC 3.6.1.7
   H2O + Benzoyl phosphate <-> 2 H(+) + benzoate + phosphate  (intracellular)
   Genes: XC_3368

8. Acylamide aminohydrolase, EC 3.5.1.13, 3.5.1.4, 3.5.5.1
   H2O + benzamide <-> NH4(+) + benzoate  (intracellular)
   Genes: XC_3311

9. benzaldehyde:NADP+ oxidoreductase, EC 1.2.1.28, 1.2.1.5, 1.2.1.7
   H2O + benzaldehyde + NADP(+) <-> 2 H(+) + benzoate + NADPH  (intracellular)
   Genes: XC_0366

10. Anthranilate,NADH:oxygen oxidoreductase (1,2-hydroxylating, deaminating, decarboxylating), EC 1.14.12.1
   3 H(+) + NADH(2-) + anthranilate + dioxygen <-> CO(2) + NH4(+) + catechol + NAD(+)  (intracellular)
   Genes: XC_1342

11. Anthranilate,NADPH:oxygen oxidoreductase (1,2-hydroxylating, deaminating, decarboxylating), EC 1.14.12.1
   3 H(+) + anthranilate + dioxygen + NADPH <-> CO(2) + NH4(+) + catechol + NADP(+)  (intracellular)
   Genes: XC_1342

12. nitrobenzene 1,2-dioxygenase, EC 1.14.-.-
   H(+) + dioxygen + nitrobenzene <-> nitrite + catechol  (intracellular)
   Genes: XC_1111

13. aniline dioxygenase, EC 1.14.-.-
   dioxygen + aniline <-> NH4(+) + catechol  (intracellular)
   Genes: XC_1111

14. phenol,NADPH:oxogen oxidoreductase (2-hydroxylating), EC 1.14.13.7
   H(+) + phenol + dioxygen + NADPH <-> catechol + H2O + NADP(+)  (intracellular)
   Genes: MetaCyc_GCQG_4098_MONOMER

15. 4-Hydroxybenzaldehyde:NADP+ oxidoreductase, EC 1.2.1.-, 1.2.1.64, 1.2.1.7
   H2O + NADP(+) + 4-hydroxybenzaldehyde <-> 2 H(+) + 4-hydroxybenzoate + NADPH  (intracellular)
   Genes: XC_0366

16. 4-hydroxybenzaldehyde:NAD+ oxidoreductase, EC 1.17.1.4, 1.2.1.28, 1.2.1.64, 1.2.1.67
   H2O + 4-hydroxybenzaldehyde + NAD(+) <-> 2 H(+) + NADH(2-) + 4-hydroxybenzoate  (intracellular)
   Genes: XC_0366

17. vanillin:NAD oxidoreductase, EC 1.2.1.67
   H2O + vanillin + NAD(+) <-> 2 H(+) + NADH(2-) + vanillate  (intracellular)
   Genes: MetaCyc_GCQG_362_MONOMER

18. R07668, EC 2.1.1.-
   H(+) + cob(I)alamin + vanillate <-> 3,4-dihydroxybenzoate + Methylcobalamin  (intracellular)
   Genes: XC_0307 or XC_0308 or XC_0374 or XC_0375

19. RXN-2.c, EC 2.1.1.-
   3,4-dihydroxybenzoate + 5-methyltetrahydrofolate(2-) <-> (6S)-5,6,7,8-tetrahydrofolate + vanillate  (intracellular)
   Genes: XC_0307 or XC_0308 or XC_0374 or XC_0375 or MetaCyc_GCQG_304_MONOMER

20. R07727, EC 1.7.1.-
   H2O + 2-hydroxylaminobenzoate + 2 NADP(+) <-> 2 H(+) + 2 NADPH + 2-nitrobenzoate  (intracellular)

21. 4-carboxy-2-hydroxymuconate semialdehyde hemiacetal:NADP+ 2-oxidoreductase, EC 1.1.1.312, 1.2.1.45
   H(+) + 2-oxo-2H-pyran-4,6-dicarboxylate + NADPH <-> 4-carboxy-2-hydroxymuconate semialdehyde hemiacetal + NADP(+)  (intracellular)

22. 2-Hydroxy-2-hydropyrone-4,6-dicarboxylate lyase (decyclizing), EC 5.5.1.1
   4-carboxy-2-hydroxymuconate semialdehyde hemiacetal <-> 4-Carboxy-2-hydroxymuconate semialdehyde  (intracellular)

23. R05265, EC 1.14.-.-
   3 H(+) + 2-hydroxy-4-nitrophenolate + dioxygen <-> nitrite + H2O + benzene-1,2,4-triol  (intracellular)
   Genes: XC_1111

24. 3-O-Methylgallate:oxygen 4,5-oxidoreductase (decyclizing), EC 1.13.11.-, 1.13.11.8
   H(+) + 2-oxo-2H-pyran-4,6-dicarboxylate + methanol <-> 3-O-methylgallate + dioxygen  (intracellular)
   Genes: XC_3426 or XC_3427

25. 3-O-methylgallate:oxygen 3,4-oxidoreductase (decyclizing), EC 1.13.11.-, 1.13.11.8
   H(+) + 4-carboxy-2-hydroxy-6-methoxy-6-oxohexa-2,4-dienoate <-> 3-O-methylgallate + dioxygen  (intracellular)
   Genes: XC_3426 or XC_3427

26. Gallate:oxygen 4,5-oxidoreductase (decyclizing), EC 1.13.11.57, 1.13.11.8
   2 H(+) + (1E)-4-oxobut-1-ene-1,2,4-tricarboxylate <-> dioxygen + gallate  (intracellular)
   Genes: XC_3426 or XC_3427

27. R05420, EC 3.1.1.-, 3.1.1.92
   H2O + 4-sulfomuconolactone <-> H(+) + maleylacetate + HSO(3)(-)  (intracellular)
   Genes: XC_0276

28. 2-pyrone-4,6-dicarboxylate lactonohydrolase, EC 3.1.1.57
   H(+) + (1E)-4-oxobut-1-ene-1,2,4-tricarboxylate <-> 2-oxo-2H-pyran-4,6-dicarboxylate + H2O  (intracellular)

29. R07730, EC 5.4.99.-
   3-hydroxyanthranilate <-> 2-hydroxylaminobenzoate  (intracellular)